One subsystem of AGORA2 Enterococcus faecalis B653, a genome-scale metabolic model of Enterococcus faecalis B653, version 2.01: 8 reactions and 13 genes.

- 6-Phospho-D-galactose <=> D-Tagatose 6-phosphate in the cytosol. galactose-6-phosphate isomerase (EC 5.3.1.26), encoded by WOQ_RS10765 or WOQ_RS10760.
- Water + Lactose => D-Galactose + D-glucose in the cytosol. b-galactosidase (EC 3.2.1.23), encoded by WOQ_RS10525.
- ATP + D-Galactose => ADP + D-galactopyranose 1-phosphate + proton in the cytosol. Galactokinase (EC 2.7.1.6), encoded by WOQ_RS07260.
- D-galactopyranose 1-phosphate + proton + UTP <=> Diphosphate + UDP-D-galactose(2-) in the cytosol. Galactose-1-Phosphate Uridylyltransferase (EC 2.7.7.10, 2.7.7.64), encoded by WOQ_RS07270 or WOQ_RS13900.
- UDPglucose <=> UDP-D-galactose(2-) in the cytosol. UDPglucose 4-Epimerase (EC 5.1.3.2), encoded by WOQ_RS05125 or WOQ_RS13905 or WOQ_RS07265 or WOQ_RS11495.
- D-galactopyranose 1-phosphate + UDPglucose <=> D-Glucose 1-phosphate + UDP-D-galactose(2-) in the cytosol. UDPglucose-Hexose-1-Phosphate Uridylyltransferase (EC 2.7.7.12), no gene assigned.
- D-Glucose 1-phosphate + proton + UTP <=> Diphosphate + UDPglucose in the cytosol. UTP-Glucose-1-Phosphate Uridylyltransferase (EC 2.7.7.9), encoded by WOQ_RS10255.
- D-Tagatose 1,6-biphosphate <=> Dihydroxyacetone phosphate + Glyceraldehyde 3-phosphate in the cytosol. Tagatose-bisphosphate aldolase (EC 4.1.2.40), encoded by WOQ_RS05370 or WOQ_RS10535.

Subsystem: Galactose metabolism